Cardiolipin Biosynthesis CL(18:0/18:2(9Z,12Z)/20:2(11Z,14Z)/22:5(7Z,10Z,13Z,16Z,19Z)) (SMP0650153)

Organism: Rattus norvegicus
Category: Metabolite Pathway / Metabolic

Summary
Cardiolipin (CL) is an important component of the inner mitochondrial membrane where it constitutes about 20% of the total lipid composition. It is essential for the optimal function of numerous enzymes that are involved in mitochondrial energy metabolism (Wikipedia). Cardiolipin biosynthesis occurs mainly in the mitochondria, but there also exists an alternative synthesis route for CDP-diacylglycerol that takes place in the endoplasmic reticulum. This second route may supplement this pathway. All membrane-localized enzymes are coloured dark green in the image. First, dihydroxyacetone phosphate (or glycerone phosphate) from glycolysis is used by the cytosolic enzyme glycerol-3-phosphate dehydrogenase [NAD(+)] to synthesize sn-glycerol 3-phosphate. Second, the mitochondrial outer membrane enzyme glycerol-3-phosphate acyltransferase esterifies an acyl-group to the sn-1 position of sn-glycerol 3-phosphate to form 1-acyl-sn-glycerol 3-phosphate (lysophosphatidic acid or LPA). Third, the enzyme 1-acyl-sn-glycerol-3-phosphate acyltransferase converts LPA into phosphatidic acid (PA or 1,2-diacyl-sn-glycerol 3-phosphate) by esterifying an acyl-group to the sn-2 position of the glycerol backbone. PA is then transferred to the inner mitochondrial membrane to continue cardiolipin synthesis. Fourth, magnesium-dependent phosphatidate cytidylyltransferase catalyzes the conversion of PA into CDP-diacylglycerol. Fifth, CDP-diacylglycerol--glycerol-3-phosphate 3-phosphatidyltransferase synthesizes phosphatidylglycerophosphate (PGP). Sixth, phosphatidylglycerophosphatase and protein-tyrosine phosphatase dephosphorylates PGP to form phosphatidylglycerol (PG). Last, cardiolipin synthase catalyzes the synthesis of cardiolipin by transferring a phosphatidyl group from a second CDP-diacylglycerol to PG. It requires a divalent metal cation cofactor.